Pathway: Pentose and glucuronate interconversions - Citrobacter sp. XT1-2-2
KEGG pathway cix00040
Organism: Citrobacter sp. XT1-2-2 (Prokaryotes > Bacteria > Enterobacteria > Citrobacter)
Projected from a reference pathway through KEGG orthologs, so not all of it need apply to this organism.
Only part of this genome's gene assignments is listed here.
Class: Metabolism > Carbohydrate metabolism

Glucuronate degradation, glucuronate => pyruvate + glyceraldehyde-3P (module M00061, complete in this genome):
1. D-Glucuronate <=> D-Fructuronate (R01482, EC 5.3.1.12). Catalysed by glucuronate isomerase: uxaC (M4I31_03190).
2. D-Fructuronate <=> D-Mannonate. D-Mannonate + NAD+ <=> D-Fructuronate + NADH + H+ (R02454, EC 1.1.1.57). Catalysed by fructuronate reductase: M4I31_01225, M4I31_12015, M4I31_20560.
3. D-Mannonate <=> 2-Dehydro-3-deoxy-D-gluconate. D-Mannonate <=> 2-Dehydro-3-deoxy-D-gluconate + H2O (R05606, EC 4.2.1.8). Catalysed by mannonate dehydratase: uxuA (M4I31_01230), uxuA (M4I31_08095), uxuA (M4I31_20565); mannonate dehydratase: M4I31_04975, rspA (M4I31_12030).
4. 2-Dehydro-3-deoxy-D-gluconate <=> 2-Dehydro-3-deoxy-6-phospho-D-gluconate. ATP + 2-Dehydro-3-deoxy-D-gluconate <=> ADP + 2-Dehydro-3-deoxy-6-phospho-D-gluconate (R01541, EC 2.7.1.45). Catalysed by 2-dehydro-3-deoxygluconokinase: M4I31_00940, M4I31_01075.
5. 2-Dehydro-3-deoxy-6-phospho-D-gluconate <=> Pyruvate + D-Glyceraldehyde 3-phosphate. 2-Dehydro-3-deoxy-6-phospho-D-gluconate <=> D-Glyceraldehyde 3-phosphate + Pyruvate (R05605, EC 4.1.2.14). Catalysed by 2-dehydro-3-deoxyphosphogluconate aldolase / (4S)-4-hydroxy-2-oxoglutarate aldolase: kdgA (M4I31_09915); 2-dehydro-3-deoxy-phosphogluconate aldolase: M4I31_00260.

Galacturonate degradation, bacteria, galacturonate => pyruvate + glyceraldehyde-3P (module M00631, complete in this genome):
1. D-Galacturonate <=> D-Tagaturonate (R01983, EC 5.3.1.12). Catalysed by glucuronate isomerase: uxaC.
2. D-Tagaturonate => D-Altronate. D-Altronate + NAD+ <=> D-Tagaturonate + NADH + H+ (R02555, EC 1.1.1.58). Catalysed by tagaturonate reductase: M4I31_11890, M4I31_20420.
3. D-Altronate => 2-Dehydro-3-deoxy-D-gluconate. D-Altronate <=> 2-Dehydro-3-deoxy-D-gluconate + H2O (R01540, EC 4.2.1.7). Catalysed by altronate hydrolase: M4I31_03195; altronate dehydratase small subunit: M4I31_22700; altronate dehydratase large subunit: M4I31_22705.
4. 2-Dehydro-3-deoxy-D-gluconate <=> 2-Dehydro-3-deoxy-6-phospho-D-gluconate. Reaction R01541 (M4I31_00940, M4I31_01075), as in step 4 of module M00061.
5. 2-Dehydro-3-deoxy-6-phospho-D-gluconate <=> Pyruvate + D-Glyceraldehyde 3-phosphate. Reaction R05605 (kdgA, M4I31_00260), as in step 5 of module M00061.

Further reactions:
* UDP-glucose <=> UDP-glucuronate. UDP-glucose + H2O + 2 NAD+ <=> UDP-glucuronate + 2 NADH + 2 H+ (R00286, EC 1.1.1.22). Catalysed by UDPglucose 6-dehydrogenase: ugd (M4I31_08935).
* beta-D-Glucuronoside => D-Glucuronate. H2O + beta-D-Glucuronoside <=> D-Glucuronate + Alcohol (R01478, EC 3.2.1.31). Catalysed by beta-glucuronidase: M4I31_10325.
* Xylitol <=> D-Xylulose. Xylitol + NAD+ <=> D-Xylulose + NADH + H+ (R01896, EC 1.1.1.14). Catalysed by L-iditol 2-dehydrogenase: M4I31_13495.
* D-Xylulose <=> D-Xylulose 5-phosphate. ATP + D-Xylulose <=> ADP + D-Xylulose 5-phosphate (R01639, EC 2.7.1.17). Catalysed by xylulokinase: xylB (M4I31_00880).
* Pectin => Pectate. Pectin + n H2O <=> n Methanol + Pectate (R02362, EC 3.1.1.11). Catalysed by pectinesterase: M4I31_15775.
* D-Glucose 1-phosphate => UDP-glucose. UTP + D-Glucose 1-phosphate <=> Diphosphate + UDP-glucose (R00289, EC 2.7.7.9). Catalysed by UTP--glucose-1-phosphate uridylyltransferase: galF (M4I31_08830), galU (M4I31_10540).
* L-Gulonate <=> D-Fructuronate. L-Gulonate + NAD+ <=> D-Fructuronate + NADH + H+ (R10848, EC 1.1.1.380). Catalysed by L-gulonate 5-dehydrogenase: M4I31_12025.
* 3-Dehydro-L-gulonate <=> (4R,5S)-4,5,6-Trihydroxy-2,3-dioxohexanoate. 3-Dehydro-L-gulonate + NAD+ <=> (4R,5S)-4,5,6-Trihydroxy-2,3-dioxohexanoate + NADH + H+ (R02637, EC 1.1.1.130). Catalysed by 3-dehydro-L-gulonate 2-dehydrogenase: yiaK (M4I31_00840).
* 3-Dehydro-L-gulonate <=> (4R,5S)-4,5,6-Trihydroxy-2,3-dioxohexanoate. 3-Dehydro-L-gulonate + NADP+ <=> (4R,5S)-4,5,6-Trihydroxy-2,3-dioxohexanoate + NADPH + H+ (R02639, EC 1.1.1.130). Catalysed by 3-dehydro-L-gulonate 2-dehydrogenase: yiaK.
* 3-Dehydro-L-gulonate => 3-Dehydro-L-gulonate 6-phosphate. 3-Dehydro-L-gulonate + ATP <=> 3-Dehydro-L-gulonate 6-phosphate + ADP (R07127, EC 2.7.1.53). Catalysed by L-xylulokinase: M4I31_00820.
* 3-Dehydro-L-gulonate 6-phosphate => L-Xylulose 5-phosphate. 3-Dehydro-L-gulonate 6-phosphate + H+ <=> L-Xylulose 5-phosphate + CO2 (R07125, EC 4.1.1.85). Catalysed by 3-dehydro-L-gulonate-6-phosphate decarboxylase: ulaD (M4I31_00815), ulaD (M4I31_21345).
* L-Xylulose <=> L-Xylulose 5-phosphate. ATP + L-Xylulose <=> ADP + L-Xylulose 5-phosphate (R01901, EC 2.7.1.53). Catalysed by L-xylulokinase: M4I31_00820.
* L-Xylulose <=> L-Xylulose 1-phosphate. ATP + L-Xylulose <=> ADP + L-Xylulose 1-phosphate (R01902, EC 2.7.1.5). Catalysed by rhamnulokinase: rhaB (M4I31_23070).
* L-Xylulose 1-phosphate <=> Glycerone phosphate + Glycolaldehyde (R01785, EC 4.1.2.19). Catalysed by rhamnulose-1-phosphate aldolase: rhaD (M4I31_23080).
* 2-Dehydro-3-deoxy-D-xylonate <=> Pyruvate. 2-Dehydro-3-deoxy-D-xylonate <=> Pyruvate + Glycolaldehyde (R01782, EC 4.1.2.28). Catalysed by 2-dehydro-3-deoxy-D-pentonate aldolase: M4I31_00195, M4I31_23040.
* D-Xylose <=> D-Xylulose (R01432, EC 5.3.1.5). Catalysed by xylose isomerase: xylA (M4I31_00875).
* D-Xylulose <=> D-Lyxose (R01898, EC 5.3.1.15). Catalysed by D-lyxose ketol-isomerase: M4I31_00450, M4I31_21850.
* 5-Dehydro-4-deoxy-D-glucuronate <=> (4S)-4,6-Dihydroxy-2,5-dioxohexanoate (R04383, EC 5.3.1.17). Catalysed by 4-deoxy-L-threo-5-hexosulose-uronate ketol-isomerase: kduI (M4I31_04445).
* 4-Deoxy-L-threo-hex-4-enopyranuronate <=> 5-Dehydro-4-deoxy-D-glucuronate (R13196, EC 4.2.99.25). Catalysed by unsaturated pyranuronate lyase: M4I31_04465.
* 2-Dehydro-3-deoxy-D-gluconate <=> (4S)-4,6-Dihydroxy-2,5-dioxohexanoate. 2-Dehydro-3-deoxy-D-gluconate + NAD+ <=> (4S)-4,6-Dihydroxy-2,5-dioxohexanoate + NADH + H+ (R01542, EC 1.1.1.127). Catalysed by 2-dehydro-3-deoxy-D-gluconate 5-dehydrogenase: kduD (M4I31_04450), kduD (M4I31_13265).
* D-Ribulose 5-phosphate <=> D-Xylulose 5-phosphate (R01529, EC 5.1.3.1). Catalysed by ribulose-phosphate 3-epimerase: rpe (M4I31_01740).
* D-Arabinose <=> D-Ribulose (R01577, EC 5.3.1.3). Catalysed by L-fucose/D-arabinose isomerase: fucI (M4I31_04665).
* D-Ribulose <=> D-Ribulose 5-phosphate. ATP + D-Ribulose <=> ADP + D-Ribulose 5-phosphate (R01526, EC 2.7.1.16, 2.7.1.47). Catalysed by L-ribulokinase: araB (M4I31_19845); D-ribulokinase: M4I31_04685, M4I31_06455.
* D-Ribulose => D-Ribulose 1-phosphate. ATP + D-Ribulose <=> ADP + D-Ribulose 1-phosphate (R12695, EC 2.7.1.51). Catalysed by L-fuculokinase: fucK (M4I31_04660).
* D-Ribulose 1-phosphate <=> Glycerone phosphate + Glycolaldehyde (R12696, EC 4.1.2.17). Catalysed by L-fuculose-phosphate aldolase: fucA (M4I31_04695).
* L-Arabinose <=> L-Ribulose (R01761, EC 5.3.1.4). Catalysed by L-arabinose isomerase: araA (M4I31_19850).
* L-Ribulose <=> L-Ribulose 5-phosphate. ATP + L-Ribulose <=> ADP + L-Ribulose 5-phosphate (R02439, EC 2.7.1.16). Catalysed by L-ribulokinase: araB.
* L-Ribulose 5-phosphate <=> L-Xylulose 5-phosphate (R03244, EC 5.1.3.22). Catalysed by L-ribulose-5-phosphate 3-epimerase: M4I31_00810, M4I31_21340.
* L-Ribulose 5-phosphate <=> D-Xylulose 5-phosphate (R05850, EC 5.1.3.4). Catalysed by L-ribulose-5-phosphate 4-epimerase: araD (M4I31_00805), araD (M4I31_19855), M4I31_21335.

Modules complete in this genome:
* Glucuronate degradation, glucuronate => pyruvate + glyceraldehyde-3P (M00061)
* Galacturonate degradation, bacteria, galacturonate => pyruvate + glyceraldehyde-3P (M00631)
